Methionine and cysteine metabolism in Staphylococcus aureus M1544
Subsystem of AGORA2 Staphylococcus aureus M1544, a genome-scale metabolic model of Staphylococcus aureus M1544, version 2.01. It holds 19 reactions and 20 genes.

1. Methyltransferase, EC 2.1.1.-
   5 Methyltetrahydropteroyltri L glutamate + S-Adenosyl-L-homocysteine + H+ <=> S-Adenosyl-L-methionine + Tetrahydropteroyltri L glutamate  (cytosol)
   Genes: UEK_RS08020

2. S-adenosylhomocysteine nucleosidase reversible, EC 3.2.2.9
   S-Adenosyl-L-homocysteine + H2O <=> Adenine + S-Ribosyl-L-homocysteine  (cytosol)
   Genes: UEK_RS14860 and UEK_RS14860

3. S-ribosylhomocysteine cleavage enzyme, EC 4.4.1.21
   S-Ribosyl-L-homocysteine => 4,5-dihydroxy-2,3-pentanedione + L-homocysteine  (cytosol)
   Genes: UEK_RS17865

4. Cystathionine Beta-Synthase, EC 4.2.1.22
   L-homocysteine + L-serine => L-cystathionine + H2O  (cytosol)
   Genes: 1158502.3.378_8.peg or 1158502.3.437_5.peg

5. Cystathionine G-Lyase, EC 4.4.1.1
   L-cystathionine + H2O => 2-Oxobutanoate + L-cysteine + Ammonium  (cytosol)
   Genes: UEK_RS08430

6. O-succinylhomoserine lyase (elimination), reversible, EC 4.2.99.9
   H2O + O-Succinyl-L-homoserine <=> 2-Oxobutanoate + H+ + Ammonium + Succinate  (cytosol)
   Genes: UEK_RS08035

7. O-succinylhomoserine lyase reversible, EC 4.2.99.9
   L-cysteine + O-Succinyl-L-homoserine <=> L-cystathionine + H+ + Succinate  (cytosol)
   Genes: UEK_RS08035

8. cystathionine b-lyase, EC 4.4.1.8
   L-cystathionine + H2O => L-homocysteine + Ammonium + Pyruvate  (cytosol)
   Genes: UEK_RS08030

9. Methionine Synthase, EC 2.1.1.13
   5-Methyltetrahydrofolate + L-homocysteine => H+ + L-methionine + 5,6,7,8-Tetrahydrofolate  (cytosol)

10. Methionine Adenosyltransferase, EC 2.5.1.6
   ATP + H2O + L-methionine => S-Adenosyl-L-methionine + phosphate + Diphosphate  (cytosol)
   Genes: UEK_RS15865

11. L-methionine-S-oxide reductase, reversible, EC 1.8.4.13, 1.8.4.14
   L-Methionine Sulfoxide + Reduced thioredoxin <=> H2O + L-methionine + Oxidized thioredoxin  (cytosol)
   Genes: UEK_RS05895 or UEK_RS13950

12. cysteine synthase (Thiosulfate), EC 2.5.1.47
   O-Acetyl-L-serine + Reduced thioredoxin + thiosulfate(2-) <=> Acetate + L-cysteine + H+ + Sulfite + Oxidized thioredoxin  (cytosol)
   Genes: UEK_RS06775 or UEK_RS08770

13. Cysteine Desulfhydrase, EC 4.4.1.1
   L-cysteine + H2O => Hydrogen sulfide + Ammonium + Pyruvate  (cytosol)
   Genes: UEK_RS08430 or UEK_RS08030

14. cysteine synthase, EC 2.5.1.47
   O-Acetyl-L-serine + Hydrogen sulfide => Acetate + L-cysteine + H+  (cytosol)
   Genes: 1158502.3.378_8.peg or 1158502.3.437_5.peg

15. O-Acetyl-L-homoserine succinate-lyase (adding cysteine), EC 2.5.1.48
   O-Acetyl-L-homoserine + L-cysteine => Acetate + L-cystathionine + H+  (cytosol)
   Genes: 1158502.3.304.peg

16. 5 methyltetrahydropteroyltriglutamate homocysteine S methyltransferase, EC 2.1.1.14
   5 Methyltetrahydropteroyltri L glutamate + L-homocysteine => L-methionine + Tetrahydropteroyltri L glutamate  (cytosol)
   Genes: 1158502.3.301_18.peg

17. homoserine O-trans-acetylase, EC 2.3.1.31
   Acetyl-CoA + L-homoserine <=> O-Acetyl-L-homoserine + CoA  (cytosol)
   Genes: 1158502.3.2689.peg

18. Serine acetyltransferase (EC 2.3.1.30)
   Acetyl-CoA + L-serine => O-Acetyl-L-serine + CoA  (cytosol)
   Genes: 1158502.3.1380_3.peg or 1158502.3.453_1.peg

19. L-Serine Ammonia-Lyase Ec:4.3.1.17
   L-serine => Ammonium + Pyruvate  (cytosol)
   Genes: UEK_RS05175 and UEK_RS05170

Genes: UEK_RS08020, UEK_RS14860, UEK_RS08430, UEK_RS08030, 1158502.3.378_8.peg, 1158502.3.437_5.peg, UEK_RS06775, UEK_RS08770, 1158502.3.2689.peg, UEK_RS15865, 1158502.3.304.peg, UEK_RS05895, UEK_RS13950, 1158502.3.301_18.peg, UEK_RS17865, 1158502.3.1380_3.peg, 1158502.3.453_1.peg, UEK_RS08035, UEK_RS05175, UEK_RS05170